Path2Models BMID000000142252: Biosynthesis of siderophore group nonribosomal peptides
Organism: Stenotrophomonas maltophilia D457
3 reactions and 3 genes.
The model assigns no subsystems; reactions are grouped by the KEGG pathway of their KEGG reaction, so a group may be only a fragment of its pathway. Arrows are two-way because the pipeline did not curate directions.

- chorismate(2-) ⇌ isochorismate(2-) in the intracellular. chorismate hydroxymutase (EC 5.4.4.2, 5.4.99.6), encoded by SMD_2468. KEGG R01717.
- H2O + isochorismate(2-) ⇌ 2,3-dihydroxy-2,3-dihydrobenzoate + pyruvate in the intracellular. Isochorismate pyruvate-hydrolase (EC 3.3.2.1), encoded by SMD_2466. KEGG R03037.
- H(+) + NADH(2-) + 2,3-dihydroxybenzoate ⇌ 2,3-dihydroxy-2,3-dihydrobenzoate + NAD(+) in the intracellular. 2,3-dihydro-2,3-dihydroxybenzoate:NAD+ oxidoreductase (EC 1.3.1.28), encoded by SMD_2463. KEGG R01505.